Starch and sucrose metabolism in Lactococcus lactis subsp. lactis Il1403
Subsystem of Lactococcus lactis subsp. lactis Il1403 SEED model (ModelSEED/ProjectNotebooks), a genome-scale metabolic model of Lactococcus lactis subsp. lactis Il1403. It holds 4 reactions and 4 genes.
The model file names no subsystems; reactions are grouped by the subsystem or pathway that their identifiers have in BiGG, VMH, KEGG or MetaCyc, so a group may be only a fragment of its pathway.

- H2O + Maltose → 2 D-Glucose in the cytosol. alpha-D-Glucoside glucohydrolase (EC 3.2.1.20), encoded by peg.1720.
- H2O + CELB → 2 beta-D-Glucose in the cytosol. beta-D-Glucoside glucohydrolase (EC 3.2.1.21), encoded by peg.183.
- Phosphate + H+ + Maltose → D-Glucose + beta-D-Glucose 1-phosphate in the cytosol. Maltose:orthophosphate 1-beta-D-glucosyltransferase (EC 2.4.1.8), encoded by peg.1719.
- beta-D-Glucose 1-phosphate ⇌ beta-D-Glucose 6-phosphate in the cytosol. beta-D-Glucose 1-phosphate 1,6-phosphomutase (EC 5.4.2.6), encoded by peg.438.

Genes: peg.1720, peg.183, peg.1719, peg.438